One subsystem of CA (cumbof/muODE), a genome-scale metabolic model of an organism or community that the file does not name: 3 reactions.

1. ATP:D-fructose 6-phosphotransferase, EC 2.7.1.4
   ATP + D-Fructose -> H+ + ADP + D-fructose-6-phosphate  (cytosol)

2. ATP:D-fructose 6-phosphotransferase, EC 2.7.1.4
   ATP + D-Fructose -> H+ + ADP + 6-O-phosphonato-beta-D-fructofuranose  (cytosol)

3. ATP:D-fructose 6-phosphotransferase, EC 2.7.1.4
   ATP + FRUCTOSE -> H+ + ADP + 6-O-phosphonato-beta-D-fructofuranose  (cytosol)

Subsystem: sucrose degradation VII (sucrose 3-dehydrogenase)